# Taurine and hypotaurine metabolism - Aureimonas sp. OT7
KEGG pathway aala00430
Organism: Aureimonas sp. OT7 (Prokaryotes > Bacteria > Alphaproteobacteria > Aureimonas)
Genes are placed on KEGG's reference pathway by orthology. The organism may not use every step.
Class: Metabolism > Metabolism of other amino acids

## Phosphate acetyltransferase-acetate kinase pathway, acetyl-CoA => acetate (module M00579, complete in this genome)
1) Acetyl-CoA <=> Acetyl phosphate. Acetyl-CoA + Orthophosphate <=> CoA + Acetyl phosphate (R00230, EC 2.3.1.8). Catalysed by phosphate acetyltransferase: pta (IGS74_09780), IGS74_19990.
2) Acetyl phosphate <=> Acetate. ATP + Acetate <=> ADP + Acetyl phosphate (R00315, EC 2.7.2.1). Catalysed by acetate kinase: IGS74_19995.

## Further reactions
  Sulfoacetaldehyde => Acetyl phosphate + Sulfite. Sulfoacetaldehyde + Orthophosphate <=> Acetyl phosphate + Sulfite (R05651, EC 2.3.3.15). Catalysed by sulfoacetaldehyde acetyltransferase: xsc (IGS74_09785).
  L-Glutamate => 2-Oxoglutarate. L-Glutamate + NAD+ + H2O <=> 2-Oxoglutarate + Ammonia + NADH + H+ (R00243, EC 1.4.1.2). Catalysed by glutamate dehydrogenase: IGS74_01960.
  Taurine => Sulfoacetaldehyde. Taurine + H2O + 2 Ferricytochrome c <=> Sulfoacetaldehyde + Ammonia + 2 Ferrocytochrome c + 2 H+ (R01685, EC 1.4.2.-). Catalysed by taurine dehydrogenase small subunit: IGS74_04430; taurine dehydrogenase large subunit: IGS74_04435.
  Taurine => 5-L-Glutamyl-taurine. (5-L-Glutamyl)-peptide + Taurine <=> Peptide + 5-L-Glutamyl-taurine (R01687, EC 2.3.2.2). Catalysed by gamma-glutamyltranspeptidase / glutathione hydrolase: IGS74_03165, IGS74_11000, ggt (IGS74_11305), IGS74_12690.

## Modules complete in this genome
  Phosphate acetyltransferase-acetate kinase pathway, acetyl-CoA => acetate (M00579)
